One subsystem of 796942.0 (lanl/friendlyNets), a genome-scale metabolic model of Stomatobaculum longum: 4 reactions and 3 genes.
The model file names no subsystems; reactions are grouped by the subsystem or pathway that their identifiers have in BiGG, VMH, KEGG or MetaCyc, so a group may be only a fragment of its pathway.

1. carbonate hydro-lyase (carbon-dioxide-forming), EC 4.2.1.1
   H+ + H2CO3 ⇌ H2O + CO2  (cytosol)
   Genes: EHO17607.1

2. ammonia:NAD+ oxidoreductase, EC 1.7.1.10, 1.7.99.1
   H2O + NAD + NH3 ⇌ Hydroxylamine + NADH + 2 H+  (cytosol)
   Genes: EHO17103.1

3. reduced ferredoxin:dinitrogen oxidoreductase (ATP-hydrolysing), EC 1.18.6.1
   N2 + 16 H2O + 16 ATP + 8 Reducedferredoxin → H2 + 16 ADP + 16 Phosphate + 2 NH3 + 6 H+ + 8 Oxidizedferredoxin  (cytosol)
   Genes: EHO16524.1

4. carbamate hydro-lyase, EC 3.5.1.110, 4.2.1.104
   Carbamate + 2 H+ → CO2 + NH3  (cytosol)

Subsystem: Nitrogen metabolism